filtered-Reactions.tbl (DriesClose/Validation-PaRMMoSaHN): nitric oxide biosynthesis I (plants)
Organism: an organism or community that the file does not name
4 reactions and 1 gene.

1. L-Arginine,NADPH:oxygen oxidoreductase (nitric-oxide-forming) (rxn00399_c0), EC 1.14.13.39
   NADPH + 3 O2 + 2 L-Arginine -> 2 H2O + H+ + NADP + 2 Citrulline + 2 NO  (cytosol)
   Genes: KDHFCO_01210

2. L-Arginine,NADPH:oxygen oxidoreductase (N-(omega)-hydroxyarginine-forming) (rxn00400_c0), EC 1.14.13.39
   H+ + NADPH + O2 + L-Arginine -> H2O + NADP + N-(omega)-Hydroxyarginine  (cytosol)
   Genes: KDHFCO_01210

3. N-(omega)-Hydroxyarginine,NADPH:oxygen oxidoreductase (rxn00082_c0), EC 1.14.13.39
   NADPH + 2 O2 + 2 N-(omega)-Hydroxyarginine -> 2 H2O + H+ + NADP + 2 Citrulline + 2 NO  (cytosol)
   Genes: KDHFCO_01210

4. L-Arginine,NADPH:oxygen oxidoreductase (nitric-oxide-forming) (rxn14058_c0), EC 1.14.13.39
   H+ + 3 NADPH + 4 O2 + 2 L-Arginine -> 4 H2O + 3 NADP + 2 Citrulline + 2 NO  (cytosol)
   Genes: KDHFCO_01210